De Novo Triacylglycerol Biosynthesis TG(18:0/18:4(6Z,9Z,12Z,15Z)/24:1(15Z)) (SMP0018754, PW019629)

Organism: Homo sapiens
Category: Metabolic

Description
A triglyceride (TG, triacylglycerol, TAG, or triacylglyceride) is an ester derived from glycerol and three fatty acids. Triglycerides are the main constituents of body fat in humans and other animals, as well as vegetable fat. They are also present in the blood to enable the bidirectional transference of adipose fat and blood glucose from the liver, and are a major component of human skin oils. (Wikipedia) De novo biosynthesis of triglycerides is also known as the phosphatidic acid pathway, and it is mainly associated with the liver and adipose tissue. All membrane-localized enzymes are coloured dark green in the image. First, dihydroxyacetone phosphate (or glycerone phosphate) from glycolysis is used by the cytosolic enzyme glycerol-3-phosphate dehydrogenase [NAD(+)] to synthesize sn-glycerol 3-phosphate. Second, the mitochondrial outer membrane enzyme glycerol-3-phosphate acyltransferase esterifies an acyl-group to the sn-1 position of sn-glycerol 3-phosphate to form 1-acyl-sn-glycerol 3-phosphate (lysophosphatidic acid or LPA). The next three steps are localized to the endoplasmic reticulum membrane. The enzyme 1-acyl-sn-glycerol-3-phosphate acyltransferase converts LPA into phosphatidic acid (1,2-diacyl-sn-glycerol 3-phosphate) by esterifying an acyl-group to the sn-2 position of the glycerol backbone. Next, magnesium-dependent phosphatidate phosphatase catalyzes the conversion of phosphatidic acid into diacylglycerol. Last, the enzyme diacylglycerol O-acyltransferase synthesizes triacylglycerol from diacylglycerol and a fatty acyl-CoA.

Reactions and transport
1. NADH + Dihydroxyacetone phosphate + Hydrogen Ion => NAD + Glycerol 3-phosphate; enzyme: Glycerol-3-phosphate dehydrogenase [NAD(+)], cytoplasmic (GPD1)
2. Stearoyl-CoA + Glycerol 3-phosphate => Coenzyme A + LPA(18:0/0:0); enzyme: Glycerol-3-phosphate acyltransferase 1, mitochondrial (GPAM)
3. LPA(18:0/0:0) + Stearidonoyl-CoA => Coenzyme A + PA(18:0/18:4(6Z,9Z,12Z,15Z)); enzyme: 1-acyl-sn-glycerol-3-phosphate acyltransferase alpha (AGPAT1)
4. Water + PA(18:0/18:4(6Z,9Z,12Z,15Z)) => DG(18:0/18:4(6Z,9Z,12Z,15Z)/0:0) + Phosphate; enzyme: Phosphatidate phosphatase LPIN1 (LPIN1)
5. Nervonoyl-CoA + DG(18:0/18:4(6Z,9Z,12Z,15Z)/0:0) => Coenzyme A + TG(18:0/18:4(6Z,9Z,12Z,15Z)/24:1(15Z)); enzyme: Diacylglycerol O-acyltransferase 1 (DGAT1)

Linked pathways
Glycolysis via Dihydroxyacetone phosphate

Proteins
Glycerol-3-phosphate acyltransferase 1, mitochondrial (GPAM, Q9HCL2); Glycerol-3-phosphate dehydrogenase [NAD(+)], cytoplasmic (GPD1, P21695); 1-acyl-sn-glycerol-3-phosphate acyltransferase alpha (AGPAT1, Q99943); Diacylglycerol O-acyltransferase 1 (DGAT1, O75907); Phosphatidate phosphatase LPIN1 (LPIN1, Q14693)

Metabolites
Coenzyme A; DG(18:0/18:4(6Z,9Z,12Z,15Z)/0:0); Dihydroxyacetone phosphate; Glycerol 3-phosphate; Hydrogen Ion; LPA(18:0/0:0); NAD; NADH; Nervonoyl-CoA; PA(18:0/18:4(6Z,9Z,12Z,15Z)); Phosphate; Stearidonoyl-CoA; Stearoyl-CoA; TG(18:0/18:4(6Z,9Z,12Z,15Z)/24:1(15Z)); Water

References
PMID 18238778, PMID 21873652, PMID 16214399, PMID 8944226, PMID 24549054, PMID 7772607, PMID 14702039, PMID 17974005